NAD Metabolism in an organism or community that the file does not name
Subsystem of iCTH775 (maranasgroup/iCTH669), a genome-scale metabolic model of an organism or community that the file does not name. It holds 4 reactions and 5 genes.
The model file names no subsystems; reactions are grouped by the subsystem or pathway that their identifiers have in BiGG, VMH, KEGG or MetaCyc, so a group may be only a fragment of its pathway.

1. Nicotinate-mononucleotide adenylyltransferase, EC 6.3.5.1
   ATP_c + Deamido NAD c + L Glutamine c + H2O_c => AMP_c + L Glutamate c + H plus c + NAD_c + PPi_c  (cytosol)
   Genes: CLO1313_RS09620_CDS_1 [CLO1313_RS09620]

2. Purine nucleoside phosphorylase, EC 2.4.2.1
   Phosphate_c + N Ribosylnicotinamide c <=> H plus c + Nicotinamide_c + Ribose 1 phosphate c  (cytosol)
   Genes: Cthe_0911 or Cthe_1575 or Cthe_1201

3. Nucleotide phosphatase, EC 2.4.2.1
   Nicotinate D ribonucleoside c + Phosphate_c <=> H plus c + Niacin_c + Ribose 1 phosphate c  (cytosol)
   Genes: Cthe_0911 or Cthe_1575 or Cthe_1201

4. Nicotinate D-ribonucleotide synthase (ATP), EC 2.7.1.173
   ATP_c + Nicotinate D ribonucleoside c => ADP_c + H plus c + Nicotinate ribonucleotide c  (cytosol)
   Genes: CLO1313_RS08400_CDS_1 [CLO1313_RS08400]

Genes: CLO1313_RS09620_CDS_1, Cthe_0911, Cthe_1575, Cthe_1201, CLO1313_RS08400_CDS_1